40041.89 (emmamglass/Bacterial_Pathogens_GENRE_Database): D-Alanine metabolism
Organism: Streptococcus equi subsp. zooepidemicus
3 reactions and 5 genes.
The model file names no subsystems; reactions are grouped by the subsystem or pathway that their identifiers have in BiGG, VMH, KEGG or MetaCyc, so a group may be only a fragment of its pathway.
The model names genes by KEGG entries, such as sezo:SeseC_00434. These are probably homologs, not this organism's own genes.

1. ALAR (rxn38030_c), EC 5.1.1.1
   L-Alanine <=> D-Alanine  (cytosol)
   Genes: sezo:SeseC_00434

2. D-Alanine:poly(ribitol phosphate) ligase (AMP-forming) (rxn06227_c), EC 6.1.1.13
   D-Alanine + (Ribitol phosphate)n + ATP <=> O-D-Alanyl-poly(ribitol phosphate) + PPi + AMP + H+  (cytosol)
   Genes: sez:Sez_1269 or seu:SEQ_1453 or pcc:PCC21_006030

3. ALAALAr (rxn38070_c), EC 6.3.2.4
   ATP + 2 D-Alanine => ADP + Phosphate + H+ + Ala-Ala  (cytosol)
   Genes: seu:SEQ_0662